Biosynthesis of vancomycin group antibiotics in Bacillus cereus (strain AH187)
Subsystem of Path2Models BMID000000141172, a genome-scale metabolic model of Bacillus cereus (strain AH187). It holds 1 reaction and 2 genes.
The model assigns no subsystems; reactions are grouped by the KEGG pathway of their KEGG reaction, so a group may be only a fragment of its pathway. Arrows are two-way because the pipeline did not curate directions.

1. dTDPglucose 4,6-hydro-lyase, EC 4.2.1.46
   H2O + dTDP-4-dehydro-6-deoxy-alpha-D-glucose <-> dTDP-alpha-D-glucose  (intracellular)
   Genes: BCAH187_A1375 or MetaCyc_GHXM_1339_MONOMER

Genes: BCAH187_A1375, MetaCyc_GHXM_1339_MONOMER